A KEGG organism pathway
Organism: Carnobacterium sp. PL17GRE32 (Prokaryotes > Bacteria > Bacilli > Carnobacterium)
Genes are placed on KEGG's reference pathway by orthology. The organism may not use every step.

Reactions
- Benzoyl phosphate => Benzoate. Benzoyl phosphate + H2O <=> Benzoate + Orthophosphate (R01421, EC 3.6.1.7). Catalysed by acylphosphatase: FPV25_06140.
- Benzamide => Benzoate. Benzamide + H2O <=> Benzoate + Ammonia (R05590, EC 3.5.1.4). Catalysed by amidase: FPV25_04400.

Name of this pathway: Aminobenzoate degradation - Carnobacterium sp. PL17GRE32
KEGG pathway carn00627
Class: Metabolism > Xenobiotics biodegradation and metabolism
